Pantothenate and CoA biosynthesis in Carboxydothermus hydrogenoformans
Subsystem of Carboxydothermus hydrogenoformans Z-2901 (ModelSEED/ProjectNotebooks), a genome-scale metabolic model of Carboxydothermus hydrogenoformans. It holds 12 reactions and 9 genes.
The model file names no subsystems; reactions are grouped by the subsystem or pathway that their identifiers have in BiGG, VMH, KEGG or MetaCyc, so a group may be only a fragment of its pathway.

1. ATP:pantothenate 4'-phosphotransferase (rxn12510), EC 2.7.1.33
   ATP + PAN <-> ADP + 4-phosphopantothenate  (cytosol)
   Genes: peg_2552

2. (R)-4'-Phosphopantothenate:L-cysteine ligase (rxn12512), EC 6.3.2.5, 6.3.2.51
   ATP + L-Cysteine + 4-phosphopantothenate -> AMP + (R)-4'-Phosphopantothenoyl-L-cysteine + PPi  (cytosol)
   Genes: peg_39

3. N-[(R)-4'-Phosphopantothenoyl]-L-cysteine carboxy-lyase (rxn02341), EC 4.1.1.36
   H+ + (R)-4'-Phosphopantothenoyl-L-cysteine -> Phosphopantetheine + CO2  (cytosol)
   Genes: peg_39

4. [Acyl-carrier-protein] 4'-pantetheine-phosphohydrolase (rxn06022), EC 3.1.4.14
   ACP + H2O <-> Phosphopantetheine + apo-ACP  (cytosol)
   Genes: GAP

5. ATP:pantetheine-4'-phosphate adenylyltransferase (rxn02175), EC 2.7.7.3
   Phosphopantetheine + ATP <-> PPi + Dephospho-CoA  (cytosol)
   Genes: peg_1126

6. ATP:dephospho-CoA 3'-phosphotransferase (rxn00100), EC 2.7.1.24
   ATP + Dephospho-CoA -> ADP + CoA  (cytosol)
   Genes: peg_1847

7. CoA:apo-[acyl-carrier-protein] pantetheinephosphotransferase (rxn06023), EC 2.7.8.-, 2.7.8.7
   apo-ACP + CoA <-> ACP + Adenosine 3-5-bisphosphate  (cytosol)
   Genes: peg_531

8. phosphopantothenate-cysteine ligase (rxn09177), EC 6.3.2.5
   L-Cysteine + 4-phosphopantothenate + CTP -> (R)-4'-Phosphopantothenoyl-L-cysteine + CMP + PPi  (cytosol)
   Genes: peg_39

9. 2,3-Dihydroxy-3-methylbutanoate:NADP+ oxidoreductase (isomerizing) (rxn02186), EC 1.1.1.86
   H+ + NADPH + ALCTT <-> NADP + 2,3-Dihydroxy-isovalerate  (cytosol)
   Genes: peg_1086

10. 2,3-Dihydroxy-3-methylbutanoate hydro-lyase (rxn00898), EC 4.2.1.9
   2,3-Dihydroxy-isovalerate -> 3-Methyl-2-oxobutanoate + H2O  (cytosol)
   Genes: peg_1083

11. 5,10-Methylenetetrahydrofolate:3-methyl-2-oxobutanoate (rxn00912), EC 2.1.2.11
   3-Methyl-2-oxobutanoate + H2O + 5-10-Methylenetetrahydrofolate <-> 2-Dehydropantoate + Tetrahydrofolate  (cytosol)
   Genes: peg_2559

12. (R)-Pantoate:NADP+ 2-oxidoreductase (rxn01790), EC 1.1.1.169
   NADP + Pantoate <-> H+ + 2-Dehydropantoate + NADPH  (cytosol)
   Genes: peg_1086

Genes: GAP, peg_531, peg_2559, peg_2552, peg_39, peg_1847, peg_1126, peg_1086, peg_1083